Vitamin B6 metabolism in Psychrobacter cryohalolentis
Subsystem of Psychrobacter_cryohalolentis_S24_bc20__testmultiplegenomes.RAST.fbamodel (TheMEMOLab/SalmonMicrobialGenomeAtlas_SMGA), a genome-scale metabolic model of Psychrobacter cryohalolentis. It holds 8 reactions and 6 genes.
The model file names no subsystems; reactions are grouped by the subsystem or pathway that their identifiers have in BiGG, VMH, KEGG or MetaCyc, so a group may be only a fragment of its pathway.

1. pyridoxine 5'-phosphate synthase, EC 2.6.99.2
   1-deoxy-D-xylulose5-phosphate + 3-Amino-2-oxopropyl phosphate => 2 H2O + Phosphate + H+ + Pyridoxine phosphate  (cytosol_0)
   Genes: Psychrobacter_cryohalolentis_S24_bc20__testmultiplegenomes.RAST.CDS.408

2. Pyridoxine 5-phosphate:oxygen oxidoreductase (deaminating), EC 1.4.3.5
   O2 + Pyridoxine phosphate => Pyridoxal phosphate + H2O2  (cytosol_0)
   Genes: Psychrobacter_cryohalolentis_S24_bc20__testmultiplegenomes.RAST.CDS.1124

3. Pyridoxamine-5'-phosphate:oxygen oxidoreductase (deaminating), EC 1.4.3.5
   H2O + O2 + Pyridoxamine phosphate => NH3 + Pyridoxal phosphate + H2O2  (cytosol_0)
   Genes: Psychrobacter_cryohalolentis_S24_bc20__testmultiplegenomes.RAST.CDS.1124

4. NAD-dependent threonine 4-phosphate dehydrogenase, EC 1.1.1.262
   NAD + 4-(Phosphonooxy)-threonine <=> NADH + H+ + 2-Amino-3-oxo-4-phosphonooxybutyrate  (cytosol_0)
   Genes: Psychrobacter_cryohalolentis_S24_bc20__testmultiplegenomes.RAST.CDS.1584

5. 4-phospho-D-erythronate:NAD+ 2-oxidoreductase, EC 1.1.1.290
   NAD + 4-Phosphoerythronate <=> NADH + H+ + 2-Oxo-3-hydroxy-4-phosphobutanoate  (cytosol_0)
   Genes: Psychrobacter_cryohalolentis_S24_bc20__testmultiplegenomes.RAST.CDS.330

6. O-Phospho-4-hydroxy-L-threonine:2-oxoglutarate aminotransferase, EC 2.6.1.52
   2-Oxoglutarate + 4-(Phosphonooxy)-threonine <=> L-Glutamate + 2-Oxo-3-hydroxy-4-phosphobutanoate  (cytosol_0)
   Genes: Psychrobacter_cryohalolentis_S24_bc20__testmultiplegenomes.RAST.CDS.1559

7. O-Phospho-4-hydroxy-L-threonine phospho-lyase (adding water), EC 4.2.3.1
   H2O + 4-(Phosphonooxy)-threonine => Phosphate + 4-Hydroxy-L-threonine  (cytosol_0)
   Genes: Psychrobacter_cryohalolentis_S24_bc20__testmultiplegenomes.RAST.CDS.2645

8. ATP:pyridoxal 5'-phosphotransferase, EC 2.7.1.35
   ATP + Pyridoxal => Pyridoxal phosphate + ADP + H+  (cytosol_0)
   Genes: unknown gene